One subsystem of Leptolyngbya_sp.O-77 (paromita98/RECONSTRUCTION-OF-GENOME-SCALE-METABOLIC-MODEL), a genome-scale metabolic model of an organism or community that the file does not name: 11 reactions and 4 genes.

1. 2-phospho-D-glycerate hydro-lyase (phosphoenolpyruvate-forming), EC 4.2.1.11
   2-Phospho-D-glycerate ⇌ H2O + Phosphoenolpyruvate  (cytosol)
   Genes: NZ_AP017367_1_1406654_1407637
   KEGG R00658; MetaNetX MNXR97932

2. ATP:pyruvate 2-O-phosphotransferase, EC 2.7.1.40
   H+ + ADP + Phosphoenolpyruvate → Pyruvate + ATP  (cytosol)
   Genes: NZ_AP017367_1_1684548_1682818 or NZ_AP017367_1_5405587_5404190
   KEGG R00200; MetaNetX MNXR103371

3. GTP:pyruvate 2-O-phosphotransferase, EC 2.7.1.40
   H+ + Phosphoenolpyruvate + GDP → Pyruvate + GTP  (cytosol)
   Genes: NZ_AP017367_1_1684548_1682818 or NZ_AP017367_1_5405587_5404190
   KEGG R00430; MetaNetX MNXR100460

4. CTP:pyruvate 2-O-phosphotransferase, EC 2.7.1.40
   H+ + Phosphoenolpyruvate + CDP → Pyruvate + CTP  (cytosol)
   Genes: NZ_AP017367_1_1684548_1682818 or NZ_AP017367_1_5405587_5404190
   KEGG R00572; MetaNetX MNXR103373

5. UTP:pyruvate 2-O-phosphotransferase, EC 2.7.1.40
   H+ + UDP + Phosphoenolpyruvate → Pyruvate + UTP  (cytosol)
   Genes: NZ_AP017367_1_1684548_1682818 or NZ_AP017367_1_5405587_5404190
   KEGG R00659; MetaNetX MNXR103372

6. ITP:pyruvate 2-O-phosphotransferase, EC 2.7.1.40
   H+ + Phosphoenolpyruvate + IDP → Pyruvate + ITP  (cytosol)
   Genes: NZ_AP017367_1_1684548_1682818 or NZ_AP017367_1_5405587_5404190
   KEGG R00724; MetaNetX MNXR103374

7. dATP:pyruvate 2-O-phosphotransferase, EC 2.7.1.40
   H+ + Phosphoenolpyruvate + dADP → Pyruvate + dATP  (cytosol)
   Genes: NZ_AP017367_1_1684548_1682818 or NZ_AP017367_1_5405587_5404190
   KEGG R01138; MetaNetX MNXR97145

8. dGTP:pyruvate 2-O-phosphotransferase, EC 2.7.1.40
   H+ + Phosphoenolpyruvate + dGDP → Pyruvate + dGTP  (cytosol)
   Genes: NZ_AP017367_1_1684548_1682818 or NZ_AP017367_1_5405587_5404190
   KEGG R01858; MetaNetX MNXR95613

9. NTP:pyruvate O2-phosphotransferase, EC 2.7.1.40
   H+ + Phosphoenolpyruvate + NDP → Pyruvate + NTP  (cytosol)
   Genes: NZ_AP017367_1_1684548_1682818 or NZ_AP017367_1_5405587_5404190
   KEGG R02320; MetaNetX MNXR107441

10. D-gluconate hydro-lyase (2-dehydro-3-deoxy-D-gluconate-forming), EC 4.2.1.140, 4.2.1.39
   GLCN → H2O + 2-keto-3-deoxygluconate  (cytosol)
   Genes: NZ_AP017367_1_753655_751985
   MetaNetX MNXR107047

11. 3-Phospho-D-erythronate hydro-lyase, EC 4.2.1.11
   3-Phospho-D-erythronate ⇌ H2O + Phosphoenol-4-deoxy-3-tetrulosonate  (cytosol)
   Genes: NZ_AP017367_1_1406654_1407637
   KEGG R04206; MetaNetX MNXR108733

Genes: NZ_AP017367_1_1684548_1682818, NZ_AP017367_1_5405587_5404190, NZ_AP017367_1_1406654_1407637, NZ_AP017367_1_753655_751985

Subsystem: Entner-Doudoroff pathway II (non-phosphorylative)